Mergem of Mus musculus translated to metanetx (mergem v1.1.0) (natJimenez/eukaryo_methods): Vitamin B6 metabolism
Organism: an organism or community that the file does not name
3 reactions and 2 genes.
The model file names no subsystems; reactions are grouped by the subsystem or pathway that their identifiers have in BiGG, VMH, KEGG or MetaCyc, so a group may be only a fragment of its pathway.

- H2O + Oxygen + Pyridoxamine → Hydrogen Peroxide + Ammonium + Pyridoxal in the cytoplasm. Pyridoxamine:oxygen oxidoreductase (deaminating) (EC 1.4.3.5), encoded by 100753308.
- H2O + Oxygen + Pyridoxal → 4-Pyridoxate + Hydrogen Peroxide in the cytoplasm. Pyridoxal dehydrogenase (EC 1.2.3.8), encoded by 107976994.
- Oxygen + Pyridoxine → Hydrogen Peroxide + Pyridoxal in the cytoplasm. Pyridoxine oxidase (EC 1.1.3.12, 1.4.3.5), encoded by 100753308.